One subsystem of AGORA2 Cutibacterium acnes HL082PA1, a genome-scale metabolic model of Cutibacterium acnes HL082PA1, version 2.01: 11 reactions and 12 genes.

1. adenylsuccinate lyase, EC 4.3.2.2
   N6-(1,2-Dicarboxyethyl)-AMP <-> AMP + Fumarate  (cytosol)
   Genes: (WP_002514433.1 or HMPREF9618_RS11150) or (HMPREF9618_RS11150 or WP_002514433.1)

2. adenylosuccinate lyase, EC 4.3.2.2
   (S)-2-[5-Amino-1-(5-phospho-D-ribosyl)imidazole-4-carboxamido]succinate <-> 5-Amino-1-(5-Phospho-D-ribosyl)imidazole-4-carboxamide + Fumarate  (cytosol)
   Genes: (HMPREF9618_RS11150 or WP_002514433.1) or (HMPREF9618_RS11150 or WP_002514433.1)

3. Phosphoribosylaminoimidazolecarboxamide Formyltransferase, EC 2.1.2.3
   10-Formyltetrahydrofolate + 5-Amino-1-(5-Phospho-D-ribosyl)imidazole-4-carboxamide <-> 5-Formamido-1-(5-phospho-D-ribosyl)imidazole-4-carboxamide + 5,6,7,8-Tetrahydrofolate  (cytosol)
   Genes: 765120.3.1275_12.peg

4. IMP Cyclohydrolase, EC 2.1.2.3, 3.5.4.10
   H2O + IMP <-> 5-Formamido-1-(5-phospho-D-ribosyl)imidazole-4-carboxamide  (cytosol)
   Genes: 765120.3.1275_12.peg

5. Glutamine Phosphoribosyldiphosphate Amidotransferase, EC 2.4.2.14
   L-glutamine + H2O + 5-Phospho-alpha-D-ribose 1-diphosphate -> L-glutamate + Diphosphate + 5-Phospho-beta-D-ribosylamine  (cytosol)
   Genes: 765120.3.1557.peg

6. phosphoribosylglycinamide synthetase, EC 6.3.4.13
   ATP + Glycine + 5-Phospho-beta-D-ribosylamine -> ADP + N1-(5-Phospho-D-ribosyl)glycinamide + H+ + phosphate  (cytosol)
   Genes: 765120.3.10.peg

7. phosphoribosylglycinamide formyltransferase, irreversible, EC 2.1.2.2
   10-Formyltetrahydrofolate + N1-(5-Phospho-D-ribosyl)glycinamide -> N2-Formyl-N1-(5-phospho-D-ribosyl)glycinamide + H+ + 5,6,7,8-Tetrahydrofolate  (cytosol)
   Genes: 765120.3.1276_3.peg

8. Phosphoribosylformylglycinamidine Synthase, EC 6.3.5.3
   ATP + N2-Formyl-N1-(5-phospho-D-ribosyl)glycinamide + L-glutamine + H2O -> ADP + 2-(Formamido)-N1-(5-phospho-D-ribosyl)acetamidine + L-glutamate + H+ + phosphate  (cytosol)
   Genes: 765120.3.1564_5.peg or 765120.3.4_6.peg

9. phosphoribosylaminoimidazole synthase, EC 6.3.3.1
   ATP + 2-(Formamido)-N1-(5-phospho-D-ribosyl)acetamidine -> ADP + 5-amino-1-(5-phospho-D-ribosyl)imidazole + 2 H+ + phosphate  (cytosol)
   Genes: 765120.3.1556_8.peg

10. Phosphoribosylaminoimidazole carboxylase, EC 4.1.1.21
   5-amino-1-(5-phospho-D-ribosyl)imidazole + ATP + Bicarbonate -> 5-amino-1-(5-phospho-D-ribosyl)imidazole-4-carboxylate + ADP + H+ + phosphate  (cytosol)
   Genes: 765120.3.1450_9.peg or 765120.3.1451_22.peg

11. phosphoribosylaminoimidazolesuccinocarboxamide synthase, EC 6.3.2.6
   5-amino-1-(5-phospho-D-ribosyl)imidazole-4-carboxylate + L-aspartate + ATP -> (S)-2-[5-Amino-1-(5-phospho-D-ribosyl)imidazole-4-carboxamido]succinate + ADP + H+ + phosphate  (cytosol)
   Genes: 765120.3.5_10.peg

Subsystem: Purine synthesis